One subsystem of AGORA2 Klebsiella pneumoniae VAKPC270, a genome-scale metabolic model of Klebsiella pneumoniae VAKPC270, version 2.01: 19 reactions and 18 genes.
Reactions are grouped by the subsystem they have in other AGORA2 strains.

1. 1-deoxy-D-xylulose 5-phosphate synthase, EC 4.1.3.37
   Glyceraldehyde 3-phosphate + H+ + Pyruvate -> CO2 + 1-deoxy-D-xylulose 5-phosphate  (cytoplasm)
   Genes: 1284829.3.613.peg

2. 1-deoxy-D-xylulose reductoisomerase, reversible, EC 1.1.1.267
   1-deoxy-D-xylulose 5-phosphate + H+ + NADPH <-> 2-C-methyl-D-erythritol 4-phosphate + NADP+  (cytoplasm)
   Genes: HK42_RS07315 or WP_002889310.1

3. 2-C-methyl-D-erythritol 4-phosphate cytidylyltransferase, EC 2.7.7.60
   2-C-methyl-D-erythritol 4-phosphate + CTP + H+ -> 4-(cytidine 5-diphospho)-2-C-methyl-D-erythritol + Diphosphate  (cytoplasm)
   Genes: WP_004151063.1 or HK42_RS22450

4. 4-(cytidine 5-diphospho)-2-C-methyl-D-erythritol kinase, EC 2.7.1.148
   4-(cytidine 5-diphospho)-2-C-methyl-D-erythritol + ATP -> 2-phospho-4-(cytidine 5-diphospho)-2-C-methyl-D-erythritol + ADP + H+  (cytoplasm)
   Genes: HK42_RS21785

5. 2-C-methyl-D-erythritol 2,4-cyclodiphosphate synthase, EC 4.6.1.12
   2-phospho-4-(cytidine 5-diphospho)-2-C-methyl-D-erythritol -> 2-C-methyl-D-erythritol 2,4-cyclodiphosphate + CMP  (cytoplasm)
   Genes: HK42_RS22445 or WP_002915113.1

6. 2C-methyl-D-erythritol 2,4 cyclodiphosphate dehydratase, EC 1.17.7.1
   2-C-methyl-D-erythritol 2,4-cyclodiphosphate + NADH -> 1-hydroxy-2-methyl-2-(E)-butenyl 4-diphosphate + H2O + NAD+  (cytoplasm)
   Genes: HK42_RS01170

7. 1-hydroxy-2-methyl-2-(E)-butenyl 4-diphosphate reductase (dmpp), EC 1.17.1.2
   1-hydroxy-2-methyl-2-(E)-butenyl 4-diphosphate + H+ + NADH -> Dimethylallyl diphosphate + H2O + NAD+  (cytoplasm)
   Genes: HK42_RS09365 or WP_002887979.1

8. Dimethylallyl-diphosphate:aspulvinone-E dimethylallyltransferase
   Aspulvinone E + 2 Dimethylallyl diphosphate <-> Aspulvinone H + 2 Diphosphate  (cytoplasm)
   Genes: HK42_RS17970

9. 4-hydroxy-3-methylbut-2-enyl diphosphate reductase (NADP), reversible, EC 1.17.1.2
   1-hydroxy-2-methyl-2-(E)-butenyl 4-diphosphate + H+ + NADPH <-> Dimethylallyl diphosphate + H2O + NADP+  (cytoplasm)
   Genes: WP_002887979.1 or HK42_RS09365

10. dimethylallyl-diphosphate:leachianone-G 2-dimethylallyltransferase
   Dimethylallyl diphosphate + Leachianone G <-> Diphosphate + Sophoraflavanone G  (cytoplasm)
   Genes: HK42_RS06360

11. dimethylallyl-diphosphate:naringenin 8-dimethylallyltransferase
   Dimethylallyl diphosphate + Naringenin <-> Flavaprenin + Diphosphate  (cytoplasm)
   Genes: HK42_RS14355 or WP_002882914.1

12. 1-hydroxy-2-methyl-2-(E)-butenyl 4-diphosphate reductase (ipdp), EC 1.17.1.2
   1-hydroxy-2-methyl-2-(E)-butenyl 4-diphosphate + H+ + NADH -> H2O + Isopentenyl diphosphate + NAD+  (cytoplasm)
   Genes: HK42_RS09365 or WP_002887979.1

13. geranylgeranyltranstransferase, EC 2.5.1.81
   2-trans,6-trans,10-trans-geranylgeranyl diphosphate(3-) + Isopentenyl diphosphate -> all-trans-Pentaprenyl diphosphate + Diphosphate  (cytoplasm)
   Genes: HK42_RS13740 or WP_002918380.1

14. trans-pentaprenyltranstransferase, EC 2.5.1.90
   Isopentenyl diphosphate + all-trans-Pentaprenyl diphosphate -> all-trans-Hexaprenyl diphosphate + Diphosphate  (cytoplasm)
   Genes: HK42_RS13740 or WP_002918380.1

15. trans-hexaprenyltranstransferase, EC 2.5.1.30
   all-trans-Hexaprenyl diphosphate + Isopentenyl diphosphate -> all-trans-Heptaprenyl diphosphate + Diphosphate  (cytoplasm)
   Genes: WP_002918380.1 or HK42_RS13740

16. all-trans-Heptaprenyltransferase, EC 2.5.1.90
   all-trans-Heptaprenyl diphosphate + Isopentenyl diphosphate -> all-trans-Octaprenyl diphosphate + Diphosphate  (cytoplasm)
   Genes: HK42_RS13740 or WP_002918380.1

17. isopentenyl-diphosphateNAD(P)+ oxidoreductase, EC 1.17.1.2
   1-hydroxy-2-methyl-2-(E)-butenyl 4-diphosphate + H+ + NADPH -> H2O + Isopentenyl diphosphate + NADP+  (cytoplasm)
   Genes: WP_002887979.1 or HK42_RS09365

18. S-prenyl-L-cysteine:oxygen oxidoreductase
   H2O + O2 + Prenyl-L-cysteine -> L-cysteine + Hydrogen peroxide + Prenal  (cytoplasm)
   Genes: WP_002886721.1

19. solanesyl-diphosphate:4-hydroxybenzoate nonaprenyltransferase
   4-hydroxybenzoate + all-trans-Nonaprenyl diphosphate; solanesyl diphosphate <-> Nonaprenyl-4-hydroxybenzoate + Diphosphate  (cytoplasm)
   Genes: HK42_RS17970

Genes: HK42_RS21785, HK42_RS17970, HK42_RS09365, WP_002887979.1, HK42_RS07315, WP_002889310.1, 1284829.3.613.peg, HK42_RS13740, WP_002918380.1, HK42_RS06360, HK42_RS01170, HK42_RS22445, WP_002915113.1, WP_004151063.1, HK42_RS22450, HK42_RS14355, WP_002882914.1, WP_002886721.1

Subsystem: Terpenoid backbone biosynthesis